Carbon metabolism - Planococcus liqunii
KEGG pathway pliq01200
Organism: Planococcus liqunii (Prokaryotes > Bacteria > Bacilli > Planococcus)
Derived from the reference map by orthology, which does not show that the pathway is active here.
Only part of this genome's gene assignments is listed here.
Class: Pathway map

Carbon metabolism is the most basic aspect of life. This map presents an overall view of central carbon metabolism, where the number of carbons is shown for each compound denoted by a circle, excluding a cofactor (CoA, CoM, THF, or THMPT) that is replaced by an asterisk. The map contains carbon utilization pathways of glycolysis (map00010), pentose phosphate pathway (map00030), and citrate cycle (map00020), and six known carbon fixation pathways (map00710 and map00720) as well as some pathways of methane metabolism (map00680). The six carbon fixation pathways are: (1) reductive pentose phosphate cycle (Calvin cycle) in plants and cyanobacteria that perform oxygenic photosynthesis, (2) reductive citrate cycle in photosynthetic green sulfur bacteria and some chemolithoautotrophs, (3) 3-hydroxypropionate bi-cycle in photosynthetic green nonsulfur bacteria, two variants of 4-hydroxybutyrate pathways in Crenarchaeota called (4) hydroxypropionate-hydroxybutyrate cycle and (5) dicarboxylate-hydroxybutyrate cycle, and (6) reductive acetyl-CoA pathway in methanogenic bacteria.

Pentose phosphate pathway (Pentose phosphate cycle) (module M00004, complete in this genome):
1. beta-D-Glucose 6-phosphate => D-Glucono-1,5-lactone 6-phosphate. beta-D-Glucose 6-phosphate + NADP+ <=> D-Glucono-1,5-lactone 6-phosphate + NADPH + H+ (R02736, EC 1.1.1.363, 1.1.1.49). Catalysed by glucose-6-phosphate 1-dehydrogenase: zwf (QWY22_17710). Alternatively: beta-D-Glucose 6-phosphate + NAD+ <=> D-Glucono-1,5-lactone 6-phosphate + NADH + H+ (R10907, EC 1.1.1.363). Catalysed by glucose-6-phosphate 1-dehydrogenase: zwf.
2. D-Glucono-1,5-lactone 6-phosphate => 6-Phospho-D-gluconate. D-Glucono-1,5-lactone 6-phosphate + H2O <=> 6-Phospho-D-gluconate (R02035, EC 3.1.1.31). Catalysed by 6-phosphogluconolactonase: QWY22_01675.
3. 6-Phospho-D-gluconate => D-Ribulose 5-phosphate. 6-Phospho-D-gluconate + NADP+ <=> D-Ribulose 5-phosphate + CO2 + NADPH + H+ (R01528, EC 1.1.1.44). Catalysed by 6-phosphogluconate dehydrogenase: gndA (QWY22_17715). Alternatively: 6-Phospho-D-gluconate + NAD+ <=> D-Ribulose 5-phosphate + CO2 + NADH + H+ (R10221, EC 1.1.1.343). Catalysed by 6-phosphogluconate dehydrogenase: gndA.
4. D-Ribulose 5-phosphate <=> D-Xylulose 5-phosphate (R01529, EC 5.1.3.1). Catalysed by ribulose-phosphate 3-epimerase: rpe (QWY22_12815).
5. From the product of step 3: D-Ribulose 5-phosphate <=> D-Ribose 5-phosphate. D-Ribose 5-phosphate <=> D-Ribulose 5-phosphate (R01056, EC 5.3.1.6). Catalysed by ribose 5-phosphate isomerase B: rpiB (QWY22_15560).
6. D-Ribose 5-phosphate + D-Xylulose 5-phosphate <=> Sedoheptulose 7-phosphate + D-Glyceraldehyde 3-phosphate. Sedoheptulose 7-phosphate + D-Glyceraldehyde 3-phosphate <=> D-Ribose 5-phosphate + D-Xylulose 5-phosphate (R01641, EC 2.2.1.1). Catalysed by transketolase: tkt (QWY22_12325).
7. Sedoheptulose 7-phosphate + D-Glyceraldehyde 3-phosphate <=> D-Erythrose 4-phosphate + D-Fructose 6-phosphate (R08575, EC 2.2.1.2). Catalysed by transaldolase: fsa (QWY22_15610).
8. D-Erythrose 4-phosphate + D-Xylulose 5-phosphate <=> D-Fructose 6-phosphate + D-Glyceraldehyde 3-phosphate. D-Fructose 6-phosphate + D-Glyceraldehyde 3-phosphate <=> D-Erythrose 4-phosphate + D-Xylulose 5-phosphate (R01067, EC 2.2.1.1). Catalysed by transketolase: tkt.
9. D-Fructose 6-phosphate <=> alpha-D-Glucose 6-phosphate. alpha-D-Glucose 6-phosphate <=> D-Fructose 6-phosphate (R13199, EC 5.3.1.9). Catalysed by glucose-6-phosphate isomerase: QWY22_14035.
10. alpha-D-Glucose 6-phosphate <=> beta-D-Glucose 6-phosphate (R02739, EC 5.3.1.9). Catalysed by glucose-6-phosphate isomerase: QWY22_14035.

Glycolysis (Embden-Meyerhof pathway), glucose => pyruvate (module M00001, complete in this genome):
1. alpha-D-Glucose => alpha-D-Glucose 6-phosphate. ATP + alpha-D-Glucose <=> ADP + alpha-D-Glucose 6-phosphate (R01786, EC 2.7.1.2). Catalysed by glucokinase: QWY22_04920.
2. alpha-D-Glucose 6-phosphate <=> D-Fructose 6-phosphate. Reaction R13199 (QWY22_14035), as in step 9 of module M00004.
3. D-Fructose 6-phosphate => D-Fructose 1,6-bisphosphate. ATP + D-Fructose 6-phosphate <=> ADP + D-Fructose 1,6-bisphosphate (R00756, EC 2.7.1.11). Catalysed by 6-phosphofructokinase 1: pfkA (QWY22_07320).
4. D-Fructose 1,6-bisphosphate <=> Glycerone phosphate + D-Glyceraldehyde 3-phosphate (R01068, EC 4.1.2.13). Catalysed by fructose-bisphosphate aldolase, class I: QWY22_04440; fructose-bisphosphate aldolase, class II: QWY22_15615.
5. Glycerone phosphate <=> D-Glyceraldehyde 3-phosphate. D-Glyceraldehyde 3-phosphate <=> Glycerone phosphate (R01015, EC 5.3.1.1). Catalysed by triosephosphate isomerase (TIM): tpiA (QWY22_06145).
6. D-Glyceraldehyde 3-phosphate <=> 3-Phospho-D-glyceroyl phosphate. D-Glyceraldehyde 3-phosphate + Orthophosphate + NAD+ <=> 3-Phospho-D-glyceroyl phosphate + NADH + H+ (R01061, EC 1.2.1.12, 1.2.1.59). Catalysed by glyceraldehyde 3-phosphate dehydrogenase (phosphorylating): gap (QWY22_06135); glyceraldehyde-3-phosphate dehydrogenase (NAD(P)+) (phosphorylating): QWY22_07395. Alternatively: D-Glyceraldehyde 3-phosphate + Orthophosphate + NADP+ <=> 3-Phospho-D-glyceroyl phosphate + NADPH + H+ (R01063, EC 1.2.1.59). Catalysed by glyceraldehyde-3-phosphate dehydrogenase (NAD(P)+) (phosphorylating): QWY22_07395.
7. 3-Phospho-D-glyceroyl phosphate <=> 3-Phospho-D-glycerate. ATP + 3-Phospho-D-glycerate <=> ADP + 3-Phospho-D-glyceroyl phosphate (R01512, EC 2.7.2.3). Catalysed by phosphoglycerate kinase: QWY22_06140.
8. 3-Phospho-D-glycerate <=> 2-Phospho-D-glycerate. 2-Phospho-D-glycerate <=> 3-Phospho-D-glycerate (R01518, EC 5.4.2.11, 5.4.2.12). Catalysed by 2,3-bisphosphoglycerate-dependent phosphoglycerate mutase: QWY22_00985, QWY22_16860; 2,3-bisphosphoglycerate-independent phosphoglycerate mutase: gpmI (QWY22_06150); 2,3-bisphosphoglycerate-dependent phosphoglycerate mutase: QWY22_07100.
9. 2-Phospho-D-glycerate <=> Phosphoenolpyruvate. 2-Phospho-D-glycerate <=> Phosphoenolpyruvate + H2O (R00658, EC 4.2.1.11). Catalysed by enolase 1/2/3: eno (QWY22_06155).
10. Phosphoenolpyruvate => Pyruvate. ATP + Pyruvate <=> ADP + Phosphoenolpyruvate (R00200, EC 2.7.1.40). Catalysed by pyruvate kinase: pyk (QWY22_07325).

Citrate cycle, second carbon oxidation, 2-oxoglutarate => oxaloacetate (module M00011, complete in this genome):
1. 2-Oxoglutarate + Enzyme N6-(lipoyl)lysine => [Dihydrolipoyllysine-residue succinyltransferase] S-succinyldihydrolipoyllysine. 2-Oxoglutarate + Thiamin diphosphate <=> 3-Carboxy-1-hydroxypropyl-ThPP + CO2 (R00621, EC 1.2.4.2). Catalysed by 2-oxoglutarate dehydrogenase E1 component: QWY22_11390. Then: 3-Carboxy-1-hydroxypropyl-ThPP + Enzyme N6-(lipoyl)lysine <=> [Dihydrolipoyllysine-residue succinyltransferase] S-succinyldihydrolipoyllysine + Thiamin diphosphate (R03316, EC 1.2.4.2). Catalysed by 2-oxoglutarate dehydrogenase E1 component: QWY22_11390. Alternatively: 2-Oxoglutarate + Enzyme N6-(lipoyl)lysine <=> [Dihydrolipoyllysine-residue succinyltransferase] S-succinyldihydrolipoyllysine + CO2 (R01700, EC 1.2.4.2). Catalysed by 2-oxoglutarate dehydrogenase E1 component: QWY22_11390.
2. [Dihydrolipoyllysine-residue succinyltransferase] S-succinyldihydrolipoyllysine => Succinyl-CoA + Enzyme N6-(dihydrolipoyl)lysine. Succinyl-CoA + Enzyme N6-(dihydrolipoyl)lysine <=> CoA + [Dihydrolipoyllysine-residue succinyltransferase] S-succinyldihydrolipoyllysine (R02570, EC 2.3.1.61). Catalysed by 2-oxoglutarate dehydrogenase E2 component (dihydrolipoamide succinyltransferase): odhB (QWY22_11385).
3. Enzyme N6-(dihydrolipoyl)lysine => Enzyme N6-(lipoyl)lysine. Enzyme N6-(dihydrolipoyl)lysine + NAD+ <=> Enzyme N6-(lipoyl)lysine + NADH + H+ (R07618, EC 1.8.1.4). Catalysed by dihydrolipoyl dehydrogenase: lpdA (QWY22_08640), lpdA (QWY22_12175), lpdA (QWY22_13300).
4. Succinyl-CoA <=> Succinate. ATP + Succinate + CoA <=> ADP + Orthophosphate + Succinyl-CoA (R00405, EC 6.2.1.5). Catalysed by succinyl-CoA synthetase alpha subunit: sucD (QWY22_12680); succinyl-CoA synthetase beta subunit: sucC (QWY22_12685). Alternatively: Succinyl-CoA + Acetate <=> Acetyl-CoA + Succinate (R10343, EC 2.8.3.18). Catalysed by succinyl-CoA:acetate CoA-transferase: QWY22_17380, QWY22_17390.
5. Succinate <=> Fumarate. Quinone + Succinate <=> Hydroquinone + Fumarate (R02164, EC 1.3.5.1). Catalysed by succinate dehydrogenase flavoprotein subunit: sdhA (QWY22_07585); succinate dehydrogenase iron-sulfur subunit: sdhB (QWY22_06815), sdhB (QWY22_07590).
6. Fumarate <=> (S)-Malate. (S)-Malate <=> Fumarate + H2O (R01082, EC 4.2.1.2). Catalysed by fumarate hydratase subunit alpha: QWY22_16665; fumarate hydratase subunit beta: QWY22_16660; fumarate hydratase, class II: fumC (QWY22_02230).
7. (S)-Malate => Oxaloacetate. (S)-Malate + NAD+ <=> Oxaloacetate + NADH + H+ (R00342, EC 1.1.1.37). Catalysed by malate dehydrogenase: mdh (QWY22_07345). Alternatively: (S)-Malate + Quinone <=> Oxaloacetate + Hydroquinone (R00361, EC 1.1.5.4). Catalysed by malate dehydrogenase (quinone): QWY22_19245.

Formaldehyde assimilation, ribulose monophosphate pathway (module M00345, complete in this genome):
1. D-Ribulose 5-phosphate + Formaldehyde <=> D-arabino-Hex-3-ulose 6-phosphate (R05338, EC 4.1.2.43). Catalysed by 3-hexulose-6-phosphate synthase: hxlA (QWY22_11630).
2. D-arabino-Hex-3-ulose 6-phosphate <=> D-Fructose 6-phosphate (R05339, EC 5.3.1.27). Catalysed by 6-phospho-3-hexuloisomerase: hxlB (QWY22_11625).
3. D-Fructose 6-phosphate => D-Fructose 1,6-bisphosphate. Reaction R00756 (pfkA), as in step 3 of module M00001.
4. D-Fructose 1,6-bisphosphate <=> D-Glyceraldehyde 3-phosphate. Reaction R01068 (QWY22_04440, QWY22_15615), as in step 4 of module M00001.

Glyoxylate cycle (module M00012, complete in this genome):
1. Acetyl-CoA + Oxaloacetate <=> Citrate. Citrate + CoA <=> Acetyl-CoA + H2O + Oxaloacetate (R00351, EC 2.3.3.1, 2.3.3.5). Catalysed by citrate synthase: QWY22_00910; 2-methylcitrate synthase: citZ (QWY22_07335).
2. Citrate => cis-Aconitate. Citrate <=> cis-Aconitate + H2O (R01325, EC 4.2.1.3). Catalysed by aconitate hydratase A / 2-methylisocitrate dehydratase: acnA (QWY22_08825).
3. cis-Aconitate => Isocitrate. Isocitrate <=> cis-Aconitate + H2O (R01900, EC 4.2.1.3). Catalysed by aconitate hydratase A / 2-methylisocitrate dehydratase: acnA.
4. Isocitrate => Glyoxylate. Isocitrate <=> Succinate + Glyoxylate (R00479, EC 4.1.3.1). Catalysed by isocitrate/methylisocitrate lyase: aceA (QWY22_14125).
5. Acetyl-CoA + Glyoxylate <=> (S)-Malate. (S)-Malate + CoA <=> Acetyl-CoA + H2O + Glyoxylate (R00472, EC 2.3.3.9). Catalysed by malate synthase: aceB (QWY22_14130).
6. (S)-Malate <=> Oxaloacetate. Reaction R00342 (mdh), as in step 7 of module M00011.

Glycine cleavage system (module M00621, complete in this genome):
1. Glycine + Lipoylprotein <=> [Protein]-S8-aminomethyldihydrolipoyllysine + CO2 (R03425, EC 1.4.4.2). Catalysed by glycine cleavage system P protein (glycine dehydrogenase) subunit 1: gcvPA (QWY22_08495); glycine cleavage system P protein (glycine dehydrogenase) subunit 2: gcvPB (QWY22_08500).
2. [Protein]-S8-aminomethyldihydrolipoyllysine + Tetrahydrofolate <=> Dihydrolipoylprotein + 5,10-Methylenetetrahydrofolate + Ammonia (R04125, EC 2.1.2.10). Catalysed by glycine cleavage system T protein (aminomethyltransferase): gcvT (QWY22_08490).
3. Dihydrolipoylprotein => Lipoylprotein. Dihydrolipoylprotein + NAD+ <=> Lipoylprotein + NADH + H+ (R03815, EC 1.8.1.4). Catalysed by dihydrolipoyl dehydrogenase: lpdA.
4. From the substrate of step 2: Glycine + Tetrahydrofolate => Ammonia + 5,10-Methylenetetrahydrofolate. Glycine + Tetrahydrofolate + NAD+ <=> 5,10-Methylenetetrahydrofolate + Ammonia + CO2 + NADH + H+ (R01221, EC 1.4.1.27). Catalysed by glycine cleavage system P protein (glycine dehydrogenase) subunit 1: gcvPA; glycine cleavage system P protein (glycine dehydrogenase) subunit 2: gcvPB; dihydrolipoyl dehydrogenase: lpdA; glycine cleavage system T protein (aminomethyltransferase): gcvT; glycine cleavage system H protein: gcvH (QWY22_06235).

Citrate cycle, first carbon oxidation, oxaloacetate => 2-oxoglutarate (module M00010, complete in this genome):
1. Oxaloacetate + Acetyl-CoA <=> Citrate. Reaction R00351 (QWY22_00910, citZ), as in step 1 of module M00012.
2. Citrate => Isocitrate. Reaction R01325 (acnA), as in step 2 of module M00012. Then: Reaction R01900 (acnA), as in step 3 of module M00012. Alternatively: Citrate <=> Isocitrate (R01324, EC 4.2.1.3). Catalysed by aconitate hydratase A / 2-methylisocitrate dehydratase: acnA.
3. Isocitrate => 2-Oxoglutarate. Isocitrate + NADP+ <=> Oxalosuccinate + NADPH + H+ (R01899, EC 1.1.1.42). Catalysed by isocitrate dehydrogenase: icd (QWY22_07340). Then: Oxalosuccinate <=> 2-Oxoglutarate + CO2 (R00268, EC 1.1.1.42). Catalysed by isocitrate dehydrogenase: icd. Alternatively: Isocitrate + NADP+ <=> 2-Oxoglutarate + CO2 + NADPH + H+ (R00267, EC 1.1.1.42). Catalysed by isocitrate dehydrogenase: icd.

Cysteine biosynthesis, serine => cysteine (module M00021, complete in this genome):
1. L-Serine => O-Acetyl-L-serine. L-Serine + Acetyl-CoA <=> O-Acetyl-L-serine + CoA (R00586, EC 2.3.1.30). Catalysed by serine O-acetyltransferase: cysE (QWY22_00525).
2. O-Acetyl-L-serine + Hydrogen sulfide => L-Cysteine. O-Acetyl-L-serine + Hydrogen sulfide <=> L-Cysteine + Acetate (R00897, EC 2.5.1.47). Catalysed by cysteine synthase: cysK (QWY22_00365).

Reductive pentose phosphate cycle (Calvin cycle) (module M00165, partly present):
1. CO2 + D-Ribulose 1,5-bisphosphate => 3-Phospho-D-glycerate. Reaction R00024.
2. 3-Phospho-D-glycerate <=> 3-Phospho-D-glyceroyl phosphate. Reaction R01512 (QWY22_06140), as in step 7 of module M00001.
3. 3-Phospho-D-glyceroyl phosphate <=> D-Glyceraldehyde 3-phosphate. Reaction R01061 (gap, QWY22_07395), as in step 6 of module M00001. Alternatively: Reaction R01063 (QWY22_07395), as in step 6 of module M00001.
4. D-Glyceraldehyde 3-phosphate <=> Glycerone phosphate. Reaction R01015 (tpiA), as in step 5 of module M00001.
5. D-Glyceraldehyde 3-phosphate + Glycerone phosphate <=> D-Fructose 1,6-bisphosphate. Reaction R01068 (QWY22_04440, QWY22_15615), as in step 4 of module M00001.
6. D-Fructose 1,6-bisphosphate => D-Fructose 6-phosphate. D-Fructose 1,6-bisphosphate + H2O <=> D-Fructose 6-phosphate + Orthophosphate (R00762, EC 3.1.3.11). Catalysed by fructose-1,6-bisphosphatase II: glpX (QWY22_15600).
7. D-Fructose 6-phosphate + D-Glyceraldehyde 3-phosphate <=> D-Erythrose 4-phosphate + D-Xylulose 5-phosphate. Reaction R01067 (tkt), as in step 8 of module M00004.
8. D-Erythrose 4-phosphate + Glycerone phosphate => Sedoheptulose 1,7-bisphosphate. Sedoheptulose 1,7-bisphosphate <=> Glycerone phosphate + D-Erythrose 4-phosphate (R01829, EC 4.1.2.13). Catalysed by fructose-bisphosphate aldolase, class I: QWY22_04440; fructose-bisphosphate aldolase, class II: QWY22_15615.
9. From the product of step 7: D-Erythrose 4-phosphate + D-Fructose 6-phosphate <=> Sedoheptulose 7-phosphate + D-Glyceraldehyde 3-phosphate. Reaction R08575 (fsa), as in step 7 of module M00004.
10. From the product of step 8: Sedoheptulose 1,7-bisphosphate => Sedoheptulose 7-phosphate. Reaction R01845.
11. Sedoheptulose 7-phosphate + D-Glyceraldehyde 3-phosphate <=> D-Ribose 5-phosphate + D-Xylulose 5-phosphate. Reaction R01641 (tkt), as in step 6 of module M00004.
12. D-Ribose 5-phosphate <=> D-Ribulose 5-phosphate. Reaction R01056 (rpiB), as in step 5 of module M00004.
13. From the product of step 11: D-Xylulose 5-phosphate <=> D-Ribulose 5-phosphate. Reaction R01529 (rpe), as in step 4 of module M00004.
14. D-Ribulose 5-phosphate => D-Ribulose 1,5-bisphosphate. Reaction R01523.

Semi-phosphorylative Entner-Doudoroff pathway, gluconate => glycerate-3P (module M00308, partly present):
1. D-Gluconic acid => 2-Dehydro-3-deoxy-D-gluconate. Reaction R01538.
2. 2-Dehydro-3-deoxy-D-gluconate => 2-Dehydro-3-deoxy-6-phospho-D-gluconate. ATP + 2-Dehydro-3-deoxy-D-gluconate <=> ADP + 2-Dehydro-3-deoxy-6-phospho-D-gluconate (R01541, EC 2.7.1.45). Catalysed by 2-dehydro-3-deoxygluconokinase: QWY22_03190.
3. 2-Dehydro-3-deoxy-6-phospho-D-gluconate <=> D-Glyceraldehyde 3-phosphate + Pyruvate (R05605, EC 4.1.2.14). Catalysed by 2-dehydro-3-deoxyphosphogluconate aldolase / (4S)-4-hydroxy-2-oxoglutarate aldolase: QWY22_03195.
4. D-Glyceraldehyde 3-phosphate <=> 3-Phospho-D-glyceroyl phosphate. Reaction R01061 (gap, QWY22_07395), as in step 6 of module M00001. Alternatively: Reaction R01063 (QWY22_07395), as in step 6 of module M00001.
5. 3-Phospho-D-glyceroyl phosphate <=> 3-Phospho-D-glycerate. Reaction R01512 (QWY22_06140), as in step 7 of module M00001.

Propanoyl-CoA metabolism, propanoyl-CoA => succinyl-CoA (module M00741, partly present):
1. Propanoyl-CoA => (S)-Methylmalonyl-CoA. ATP + Propanoyl-CoA + HCO3- <=> ADP + Orthophosphate + (S)-Methylmalonyl-CoA (R01859, EC 6.4.1.3). Catalysed by propionyl-CoA carboxylase beta subunit: QWY22_08695.
2. (S)-Methylmalonyl-CoA => (R)-Methylmalonyl-CoA. (R)-Methylmalonyl-CoA <=> (S)-Methylmalonyl-CoA (R02765, EC 5.1.99.1). Catalysed by methylmalonyl-CoA/ethylmalonyl-CoA epimerase: mce (QWY22_08690).
3. (R)-Methylmalonyl-CoA <=> Succinyl-CoA (R00833, EC 5.4.99.2). Catalysed by methylmalonyl-CoA mutase: QWY22_08660, scpA (QWY22_08665).

Serine biosynthesis, glycerate-3P => serine (module M00020, partly present):
1. 3-Phospho-D-glycerate => 3-Phosphonooxypyruvate. 3-Phospho-D-glycerate + NAD+ <=> 3-Phosphonooxypyruvate + NADH + H+ (R01513, EC 1.1.1.95). Catalysed by D-3-phosphoglycerate dehydrogenase / 2-oxoglutarate reductase: serA (QWY22_16610).
2. 3-Phosphonooxypyruvate => O-Phospho-L-serine. Reaction R04173.
3. O-Phospho-L-serine => L-Serine. O-Phospho-L-serine + H2O <=> L-Serine + Orthophosphate (R00582, EC 3.1.3.3). Catalysed by phosphoserine phosphatase: QWY22_16605.

Further reactions:
* Acetyl-CoA => Malonyl-CoA. ATP + Acetyl-CoA + HCO3- <=> ADP + Orthophosphate + Malonyl-CoA (R00742, EC 6.4.1.2). Catalysed by acetyl-CoA carboxylase, biotin carboxylase subunit: accC (QWY22_08545), QWY22_13100; acetyl-CoA carboxylase carboxyl transferase subunit alpha: accA (QWY22_07315); acetyl-CoA carboxylase carboxyl transferase subunit beta: accD (QWY22_07310).
* Crotonoyl-CoA <=> (S)-3-Hydroxybutanoyl-CoA. (S)-3-Hydroxybutanoyl-CoA <=> Crotonoyl-CoA + H2O (R03026, EC 4.2.1.150). Catalysed by short-chain-enoyl-CoA hydratase: QWY22_05945.
* (S)-3-Hydroxybutanoyl-CoA <=> Acetoacetyl-CoA. (S)-3-Hydroxybutanoyl-CoA + NAD+ <=> Acetoacetyl-CoA + NADH + H+ (R01975, EC 1.1.1.35). Catalysed by 3-hydroxyacyl-CoA dehydrogenase: QWY22_06215.
* Acetoacetyl-CoA <=> Acetyl-CoA. 2 Acetyl-CoA <=> CoA + Acetoacetyl-CoA (R00238, EC 2.3.1.9). Catalysed by acetyl-CoA C-acetyltransferase: QWY22_12300, QWY22_15670, QWY22_18580.
* (R)-3-Hydroxybutanoyl-CoA <=> Crotonoyl-CoA. (R)-3-Hydroxybutanoyl-CoA <=> Crotonoyl-CoA + H2O (R03027, EC 4.2.1.55). Catalysed by 3-hydroxybutyryl-CoA dehydratase: QWY22_09620.
* (2S)-Ethylmalonyl-CoA <=> (2R)-Ethylmalonyl-CoA (R09979, EC 5.1.99.1). Catalysed by methylmalonyl-CoA/ethylmalonyl-CoA epimerase: mce.
* Pyruvate => Phosphoenolpyruvate. ATP + Pyruvate + Orthophosphate <=> AMP + Phosphoenolpyruvate + Diphosphate (R00206, EC 2.7.9.1). Catalysed by pyruvate, orthophosphate dikinase: ppdK (QWY22_10515).
* Pyruvate => Oxaloacetate. ATP + Pyruvate + HCO3- <=> ADP + Orthophosphate + Oxaloacetate (R00344, EC 6.4.1.1). Catalysed by pyruvate carboxylase: pyc (QWY22_13220).
* Hydrogen peroxide => Oxygen. 2 Hydrogen peroxide <=> Oxygen + 2 H2O (R00009, EC 1.11.1.6). Catalysed by catalase: katA (QWY22_01455), QWY22_01835, QWY22_17290.
* Glycine => L-Serine. 5,10-Methylenetetrahydrofolate + Glycine + H2O <=> Tetrahydrofolate + L-Serine (R00945, EC 2.1.2.1). Catalysed by glycine hydroxymethyltransferase: glyA (QWY22_15550).
* Acetate => Acetyl-CoA. ATP + Acetate + CoA <=> AMP + Diphosphate + Acetyl-CoA (R00235, EC 6.2.1.1). Catalysed by acetyl-CoA synthetase: acsA (QWY22_06995), QWY22_07060.
* Formate + Tetrahydrofolate => 10-Formyltetrahydrofolate. Tetrahydrofolate + Formate + ATP <=> ADP + Orthophosphate + 10-Formyltetrahydrofolate (R00943, EC 6.3.4.3). Catalysed by formate--tetrahydrofolate ligase: QWY22_01565.
* 10-Formyltetrahydrofolate => 5,10-Methenyltetrahydrofolate. 5,10-Methenyltetrahydrofolate + H2O <=> 10-Formyltetrahydrofolate + H+ (R01655, EC 3.5.4.9). Catalysed by methylenetetrahydrofolate dehydrogenase (NADP+) / methenyltetrahydrofolate cyclohydrolase: folD (QWY22_08560).
* 5,10-Methenyltetrahydrofolate => 5,10-Methylenetetrahydrofolate. 5,10-Methylenetetrahydrofolate + NADP+ <=> 5,10-Methenyltetrahydrofolate + NADPH (R01220, EC 1.5.1.5). Catalysed by methylenetetrahydrofolate dehydrogenase (NADP+) / methenyltetrahydrofolate cyclohydrolase: folD.
* Propanoyl-CoA => Propenoyl-CoA. Electron-transferring flavoprotein + Propanoyl-CoA <=> Reduced electron-transferring flavoprotein + Propenoyl-CoA (R04432, EC 1.3.8.1). Catalysed by butyryl-CoA dehydrogenase: QWY22_15655.
* Oxaloacetate => Phosphoenolpyruvate. ATP + Oxaloacetate <=> ADP + Phosphoenolpyruvate + CO2 (R00341, EC 4.1.1.49). Catalysed by phosphoenolpyruvate carboxykinase (ATP): pckA (QWY22_06735).
* D-Ribose 5-phosphate <=> 5-Phospho-alpha-D-ribose 1-diphosphate. ATP + D-Ribose 5-phosphate <=> AMP + 5-Phospho-alpha-D-ribose 1-diphosphate (R01049, EC 2.7.6.1). Catalysed by ribose-phosphate pyrophosphokinase: QWY22_00265, QWY22_17750.
* (Z)-But-2-ene-1,2,3-tricarboxylate <=> (2S,3R)-3-Hydroxybutane-1,2,3-tricarboxylate. (2S,3R)-3-Hydroxybutane-1,2,3-tricarboxylate <=> (Z)-But-2-ene-1,2,3-tricarboxylate + H2O (R04425, EC 4.2.1.99). Catalysed by aconitate hydratase A / 2-methylisocitrate dehydratase: acnA.
* Pyruvate => Acetyl-CoA. Pyruvate + CoA + NAD+ <=> Acetyl-CoA + CO2 + NADH + H+ (R00209, EC 1.2.1.104). Catalysed by pyruvate dehydrogenase E1 component subunit alpha: pdhA (QWY22_13315); pyruvate dehydrogenase E1 component subunit beta: QWY22_13310; dihydrolipoyl dehydrogenase: lpdA; pyruvate dehydrogenase E2 component (dihydrolipoyllysine-residue acetyltransferase): QWY22_04710, QWY22_12180, QWY22_13305.
* Butanoyl-CoA => Crotonoyl-CoA. Butanoyl-CoA + FAD <=> FADH2 + Crotonoyl-CoA (R01175, EC 1.3.8.1). Catalysed by butyryl-CoA dehydrogenase: QWY22_15655.
* (S)-3-Hydroxybutanoyl-CoA <=> Acetoacetyl-CoA. (S)-3-Hydroxybutanoyl-CoA + NADP+ <=> Acetoacetyl-CoA + NADPH + H+ (R01976, EC 1.1.1.157). Catalysed by 3-hydroxybutyryl-CoA dehydrogenase: QWY22_01875, QWY22_04385, QWY22_15665.
* 2-Oxoglutarate => Succinyl-CoA. 2-Oxoglutarate + CoA + NAD+ <=> Succinyl-CoA + CO2 + NADH + H+ (R08549, EC 1.2.1.105). Catalysed by 2-oxoglutarate dehydrogenase E1 component: QWY22_11390; dihydrolipoyl dehydrogenase: lpdA; 2-oxoglutarate dehydrogenase E2 component (dihydrolipoamide succinyltransferase): odhB.
* alpha-D-Glucose 6-phosphate <=> beta-D-Fructose 6-phosphate (R02740, EC 5.3.1.9). Catalysed by glucose-6-phosphate isomerase: QWY22_14035.
* L-Serine => Ammonia + Pyruvate. L-Serine <=> Pyruvate + Ammonia (R00220, EC 4.3.1.17, 4.3.1.19). Catalysed by L-serine dehydratase: sdaAA (QWY22_12785), sdaAB (QWY22_12790); threonine dehydratase: ilvA (QWY22_04450).
* Formate => CO2. Formate + NAD+ <=> H+ + CO2 + NADH (R00519, EC 1.17.1.9). Catalysed by formate dehydrogenase major subunit: fdhF (QWY22_18250).
* D-Gluconic acid => 6-Phospho-D-gluconate. ATP + D-Gluconic acid <=> ADP + 6-Phospho-D-gluconate (R01737, EC 2.7.1.12). Catalysed by gluconokinase: gntK (QWY22_18820).
* Formaldehyde => Formate. Formaldehyde + NAD+ + H2O <=> Formate + NADH + H+ (R00604, EC 1.2.1.46). Catalysed by glutathione-independent formaldehyde dehydrogenase: fdhA (QWY22_19330).
* Formaldehyde => Formate. S-(Hydroxymethyl)glutathione + NAD+ <=> S-Formylglutathione + NADH + H+ (R06983, EC 1.1.1.284). Catalysed by S-(hydroxymethyl)glutathione dehydrogenase / alcohol dehydrogenase: QWY22_16060.
* Links beta-D-Glucose and D-Glucono-1,5-lactone. beta-D-Glucose + NAD+ <=> D-Glucono-1,5-lactone + NADH + H+ (R01520, EC 1.1.1.47). Catalysed by glucose 1-dehydrogenase: QWY22_01150.
* D-Glucono-1,5-lactone => D-Gluconic acid. D-Glucono-1,5-lactone + H2O <=> D-Gluconic acid (R01519, EC 3.1.1.17). Catalysed by gluconolactonase: QWY22_10655.
* Links beta-D-Glucose and D-Glucono-1,5-lactone. beta-D-Glucose + NADP+ <=> D-Glucono-1,5-lactone + NADPH + H+ (R01521, EC 1.1.1.47). Catalysed by glucose 1-dehydrogenase: QWY22_01150.

Modules complete in this genome:
* Cysteine biosynthesis, serine => cysteine (M00021)
* Formaldehyde assimilation, ribulose monophosphate pathway (M00345)
* Citrate cycle, first carbon oxidation, oxaloacetate => 2-oxoglutarate (M00010)
* Citrate cycle, second carbon oxidation, 2-oxoglutarate => oxaloacetate (M00011)
* Glyoxylate cycle (M00012)
* Glycolysis, core module involving three-carbon compounds (M00002)
* Pentose phosphate pathway (Pentose phosphate cycle) (M00004)
* PRPP biosynthesis, ribose-5P => PRPP (M00005)
* Pentose phosphate pathway, oxidative phase, glucose-6P => ribulose-5P (M00006)
* Glycolysis (Embden-Meyerhof pathway), glucose => pyruvate (M00001)
* Pentose phosphate pathway, non-oxidative phase, fructose-6P => ribose-5P (M00007)
* Glycine cleavage system (M00621)
* Pyruvate oxidation, pyruvate => acetyl-CoA (M00307)
